Cardiolipin Biosynthesis CL(18:1(11Z)/22:6(4Z,7Z,10Z,13Z,16Z,19Z)/22:6(4Z,7Z,10Z,13Z,16Z,19Z)/22:6(4Z,7Z,10Z,13Z,16Z,19Z)) (SMP0070786, PW071802)

Organism: Mus musculus
Category: Metabolic

Summary
Cardiolipin (CL) is an important component of the inner mitochondrial membrane where it constitutes about 20% of the total lipid composition. It is essential for the optimal function of numerous enzymes that are involved in mitochondrial energy metabolism (Wikipedia). Cardiolipin biosynthesis occurs mainly in the mitochondria, but there also exists an alternative synthesis route for CDP-diacylglycerol that takes place in the endoplasmic reticulum. This second route may supplement this pathway. All membrane-localized enzymes are coloured dark green in the image. First, dihydroxyacetone phosphate (or glycerone phosphate) from glycolysis is used by the cytosolic enzyme glycerol-3-phosphate dehydrogenase [NAD(+)] to synthesize sn-glycerol 3-phosphate. Second, the mitochondrial outer membrane enzyme glycerol-3-phosphate acyltransferase esterifies an acyl-group to the sn-1 position of sn-glycerol 3-phosphate to form 1-acyl-sn-glycerol 3-phosphate (lysophosphatidic acid or LPA). Third, the enzyme 1-acyl-sn-glycerol-3-phosphate acyltransferase converts LPA into phosphatidic acid (PA or 1,2-diacyl-sn-glycerol 3-phosphate) by esterifying an acyl-group to the sn-2 position of the glycerol backbone. PA is then transferred to the inner mitochondrial membrane to continue cardiolipin synthesis. Fourth, magnesium-dependent phosphatidate cytidylyltransferase catalyzes the conversion of PA into CDP-diacylglycerol. Fifth, CDP-diacylglycerol--glycerol-3-phosphate 3-phosphatidyltransferase synthesizes phosphatidylglycerophosphate (PGP). Sixth, phosphatidylglycerophosphatase and protein-tyrosine phosphatase dephosphorylates PGP to form phosphatidylglycerol (PG). Last, cardiolipin synthase catalyzes the synthesis of cardiolipin by transferring a phosphatidyl group from a second CDP-diacylglycerol to PG. It requires a divalent metal cation cofactor.

Proteins
Glycerol-3-phosphate acyltransferase 1, mitochondrial (Gpam, Q61586); Phosphatidylglycerophosphatase and protein-tyrosine phosphatase 1 (Ptpmt1, Q66GT5); CDP-diacylglycerol--glycerol-3-phosphate 3-phosphatidyltransferase, mitochondrial (Pgs1, Q8BHF7); Phosphatidate cytidylyltransferase 2 (Cds2, Q99L43); 1-acyl-sn-glycerol-3-phosphate acyltransferase epsilon (Agpat5, Q9D1E8); Cardiolipin synthase (CMP-forming) (Crls1, Q80ZM8); Glycerol-3-phosphate dehydrogenase [NAD(+)], cytoplasmic (Gpd1, P13707)

Metabolites
CDP-DG(18:1(11Z)/22:6(4Z,7Z,10Z,13Z,16Z,19Z)); CDP-DG(22:6(4Z,7Z,10Z,13Z,16Z,19Z)/22:6(4Z,7Z,10Z,13Z,16Z,19Z)); CL(18:1(11Z)/22:6(4Z,7Z,10Z,13Z,16Z,19Z)/22:6(4Z,7Z,10Z,13Z,16Z,19Z)/22:6(4Z,7Z,10Z,13Z,16Z,19Z)); Coenzyme A; Cytidine monophosphate; Cytidine triphosphate; Dihydroxyacetone phosphate; Docosahexaenoyl-CoA; Glycerol 3-phosphate; Hydrogen Ion; LPA(18:1(11Z)/0:0); NAD; NADH; PA(18:1(11Z)/22:6(4Z,7Z,10Z,13Z,16Z,19Z)); PG(18:1(11Z)/22:6(4Z,7Z,10Z,13Z,16Z,19Z)); PGP(18:1(11Z)/22:6(4Z,7Z,10Z,13Z,16Z,19Z)); Phosphate; Pyrophosphate; Water; cis-Vaccenoyl-CoA

Reactions and transport
1. NADH + Dihydroxyacetone phosphate + Hydrogen Ion => NAD + Glycerol 3-phosphate; enzyme: Glycerol-3-phosphate dehydrogenase [NAD(+)], cytoplasmic (Gpd1)
2. Glycerol 3-phosphate + cis-Vaccenoyl-CoA => Coenzyme A + LPA(18:1(11Z)/0:0); enzyme: Glycerol-3-phosphate acyltransferase 1, mitochondrial (Gpam)
3. Docosahexaenoyl-CoA + LPA(18:1(11Z)/0:0) => Coenzyme A + PA(18:1(11Z)/22:6(4Z,7Z,10Z,13Z,16Z,19Z)); enzyme: 1-acyl-sn-glycerol-3-phosphate acyltransferase epsilon (Agpat5)
4. Transport: PA(18:1(11Z)/22:6(4Z,7Z,10Z,13Z,16Z,19Z)) [Mitochondrial Outer Membrane] => PA(18:1(11Z)/22:6(4Z,7Z,10Z,13Z,16Z,19Z)) [Mitochondrial Inner Membrane]
5. Cytidine triphosphate + PA(18:1(11Z)/22:6(4Z,7Z,10Z,13Z,16Z,19Z)) => CDP-DG(18:1(11Z)/22:6(4Z,7Z,10Z,13Z,16Z,19Z)) + Pyrophosphate; enzyme: Phosphatidate cytidylyltransferase 2 (Cds2); EC 2.7.7.41
6. CDP-DG(18:1(11Z)/22:6(4Z,7Z,10Z,13Z,16Z,19Z)) + Glycerol 3-phosphate => Cytidine monophosphate + PGP(18:1(11Z)/22:6(4Z,7Z,10Z,13Z,16Z,19Z)); enzyme: CDP-diacylglycerol--glycerol-3-phosphate 3-phosphatidyltransferase, mitochondrial (Pgs1); EC 2.7.8.5
7. Water + PGP(18:1(11Z)/22:6(4Z,7Z,10Z,13Z,16Z,19Z)) => Phosphate + PG(18:1(11Z)/22:6(4Z,7Z,10Z,13Z,16Z,19Z)); enzyme: Phosphatidylglycerophosphatase and protein-tyrosine phosphatase 1 (Ptpmt1)
8. CDP-DG(22:6(4Z,7Z,10Z,13Z,16Z,19Z)/22:6(4Z,7Z,10Z,13Z,16Z,19Z)) + PG(18:1(11Z)/22:6(4Z,7Z,10Z,13Z,16Z,19Z)) => Cytidine monophosphate + CL(18:1(11Z)/22:6(4Z,7Z,10Z,13Z,16Z,19Z)/22:6(4Z,7Z,10Z,13Z,16Z,19Z)/22:6(4Z,7Z,10Z,13Z,16Z,19Z)); enzyme: Cardiolipin synthase (CMP-forming) (Crls1)

Linked pathways
Glycolysis via Dihydroxyacetone phosphate